PJ (cumbof/muODE): menaquinol-4 biosynthesis I
Organism: an organism or community that the file does not name
3 reactions and 1 gene.

reaction | equation | compartment | EC | gene rule | PMID
rxn04674 | S-Adenosyl-L-methionine + Demethylphylloquinone => H+ + S-Adenosyl-homocysteine + Vitamin K1 | cytosol | 2.1.1.163 | CP102285_1_408 | -
S-adenosylmethione:2-demthylmenaquinole methyltransferase (menaquinone 8) | S-Adenosyl-L-methionine + 2-Demethylmenaquinol 8 => H+ + S-Adenosyl-homocysteine + Menaquinol 8 | cytosol | 2.1.1.163 | CP102285_1_408 | -
RXN-9220 | S-Adenosyl-L-methionine + 2-[(2E,6E,10E,14E,18E)-3,7,11,15,19,23-hexamethyltetracosa-2,6,10,14,18,22-hexaen-1-yl]naphthalene-1,4-diol => H+ + S-Adenosyl-homocysteine + Menaquinol6 | cytosol | 2.1.1.163 | CP102285_1_408 | -